Glyoxylate and dicarboxylate metabolism in an organism or community that the file does not name
Subsystem of SRR9205540.asm1 (Gibbons-Lab/2021_microbiome_course_data), a genome-scale metabolic model of an organism or community that the file does not name. It holds 3 reactions and 4 genes.
The model file names no subsystems; reactions are grouped by the subsystem or pathway that their identifiers have in BiGG, VMH, KEGG or MetaCyc, so a group may be only a fragment of its pathway.

reaction | equation | compartment | EC | gene rule | PMID
2-dehydro-3-deoxy-phosphogluconate aldolase | 4 Hydroxy 2 oxoglutarate <-> Glyoxylate + Pyruvate | cytosol | 4.1.3.16, 4.1.3.42 | k141_32_101 and k141_32_39 | -
Glyoxylate oxidase | Glyoxylate + H2O + NAD+ -> 2 H+ + NADH + Oxalate | cytosol | - | k141_44_322 | -
(3R)-3-Hydroxybutanoyl-CoA hydro-lyase | (R)-3-Hydroxybutyryl-CoA <-> Crotonoyl-CoA + H2O | cytosol | 4.2.1.55 | k141_15_32 | -

Genes: k141_32_101, k141_32_39, k141_44_322, k141_15_32